Arginine and proline metabolism in Gardnerella vaginalis
Subsystem of 2702.98 (emmamglass/Gardnerella_Pangenome), a genome-scale metabolic model of Gardnerella vaginalis. It holds 15 reactions and 12 genes.
The model file names no subsystems; reactions are grouped by the subsystem or pathway that their identifiers have in BiGG, VMH, KEGG or MetaCyc, so a group may be only a fragment of its pathway.
Identifiers like frf:LO80_03075 are KEGG genes, often of other species, which seem to stand in for this genome's matching genes.

1. Acetyl-Coa:Putrescine N-Acetyltransferase, EC 2.3.1.57
   Putrescine + Acetyl-CoA -> N-Acetylputrescine + CoA + H+  (cytosol)
   Genes: frf:LO80_03075

2. 4-Guanidinobutanamide amidohydrolase, EC 3.5.1.4
   4-Guanidinobutanamide + H2O -> 4-Guanidinobutanoate + NH3  (cytosol)
   Genes: vei:Veis_0353 or lagg:B0E33_10030

3. L-erythro-4-Hydroxyglutamate:2-oxoglutarate aminotransferase, EC 2.6.1.1, 2.6.1.23
   (2S,4R)-2-amino-4-hydroxypentanedioate + 2-Oxoglutarate <-> (2R)-2-hydroxy-4-oxopentanedioate + L-Glutamate  (cytosol)
   Genes: gvg:HMPREF0421_20325

4. Amino-Acid N-Acetyltransferase, EC 2.3.1.1
   Acetyl-CoA + L-Glutamate -> CoA + N-Acetyl-L-glutamate + H+  (cytosol)
   Genes: cig:E7741_00380

5. ATP-L-glutamate 5-phosphotransferase, EC 2.7.2.11
   ATP + L-Glutamate <-> ADP + L-Glutamyl 5-phosphate  (cytosol)
   Genes: gvh:HMPREF9231_1231

6. Glutamate-5-Semialdehyde Dehydrogenase, Glyoxysome, EC 1.2.1.41
   L-Glutamyl 5-phosphate + NADPH + H+ -> L-Glutamate5-semialdehyde + NADP + Phosphate  (cytosol)
   Genes: gvg:HMPREF0421_20864

7. rxn05124, EC 1.4.3.-, 1.4.3.M3
   gamma-L-Glutamylputrescine + H2O + O2 -> gamma-glutamyl-gamma-butyraldehyde + H2O2 + NH3  (cytosol)
   Genes: bac:BamMC406_5161

8. HPROa, EC 1.5.1.2
   trans-4-Hydroxy-L-proline + NAD <-> 3-Hydroxy-L-1-pyrroline-5-carboxylate + NADH + 2 H+  (cytosol)
   Genes: gvh:HMPREF9231_0861

9. L-hydroxyproline dehydrogenase (NADP), EC 1.5.1.2
   NADP + trans-4-Hydroxy-L-proline <-> NADPH + 2 H+ + 3-Hydroxy-L-1-pyrroline-5-carboxylate  (cytosol)
   Genes: gvh:HMPREF9231_0861

10. Canavanase, EC 3.5.3.1
   H2O + L-Arginine <-> Ornithine + Urea  (cytosol)

11. L-Ornithine Ammonia-Lyase (Cyclizing; L-Proline-Forming), EC 4.3.1.12
   Ornithine -> L-Proline + NH3  (cytosol)
   Genes: car:cauri_1343

12. rxn05776, EC 3.4.11.5
   L-Proline -> H2O  (cytosol)
   Genes: rsa:RSal33209_1811

13. Proline Racemase, EC 5.1.1.4
   L-Proline -> D-Proline  (cytosol)
   Genes: hdi:HDIA_0807

14. 1-pyrroline-5-carboxylate reductase, EC 1.5.1.2
   NADP + L-Proline <-> 1-Pyrroline-5-carboxylate + NADPH + 2 H+  (cytosol)
   Genes: gvh:HMPREF9231_0861

15. 1-pyrroline-5-carboxylate reductase, EC 1.5.1.2
   NAD + L-Proline <-> NADH + 2 H+ + 1-Pyrroline-5-carboxylate  (cytosol)
   Genes: gvh:HMPREF9231_0861

Genes: cig:E7741_00380, frf:LO80_03075, vei:Veis_0353, lagg:B0E33_10030, gvg:HMPREF0421_20864, rsa:RSal33209_1811, gvg:HMPREF0421_20325, bac:BamMC406_5161, hdi:HDIA_0807, gvh:HMPREF9231_0861, car:cauri_1343, gvh:HMPREF9231_1231